One subsystem of AGORA2 Escherichia coli O104 H4 str 11 02030, a genome-scale metabolic model of Escherichia coli O104 H4 str 11 02030, version 2.01: 4 reactions and 6 genes.

- Adenine + 5-Phospho-alpha-D-ribose 1-diphosphate → AMP + Diphosphate in the cytosol. Adenine Phosphoribosyltransferase (EC 2.4.2.7, 2.4.2.8), encoded by BAE56_RS18750 or WP_000127356.1. Rhea 16612; KEGG R00190; MetaNetX MNXR95482.
- Guanine + 5-Phospho-alpha-D-ribose 1-diphosphate → GMP + Diphosphate in the cytosol. Guanine Phosphoribosyltransferase (EC 2.4.2.22, 2.4.2.7, 2.4.2.8), encoded by BAE56_RS16895 or BAE56_RS17595. Rhea 25427; KEGG R01229; MetaNetX MNXR100409.
- Hypoxanthine + 5-Phospho-alpha-D-ribose 1-diphosphate → IMP + Diphosphate in the cytosol. Hypoxanthine Phosphoribosyltransferase (Hypoxanthine) (EC 2.4.2.8), encoded by BAE56_RS16895. Rhea 17976; KEGG R01132; MetaNetX MNXR100752.
- 5-Phospho-alpha-D-ribose 1-diphosphate + uracil → Diphosphate + UMP in the cytosol. uracil phosphoribosyltransferase (EC 2.4.2.9), encoded by unknown gene and (BAE56_RS04060 or WP_001386982.1). KEGG R00966; MetaNetX MNXR105142.

Genes: BAE56_RS18750, WP_000127356.1, BAE56_RS16895, BAE56_RS17595, BAE56_RS04060, WP_001386982.1

Subsystem: Nucleotide salvage pathway